32019.101 (emmamglass/Bacterial_Pathogens_GENRE_Database): Pentose and glucuronate interconversions
Organism: Campylobacter fetus subsp. fetus
3 reactions and 3 genes.
The model file names no subsystems; reactions are grouped by the subsystem or pathway that their identifiers have in BiGG, VMH, KEGG or MetaCyc, so a group may be only a fragment of its pathway.
Identifiers like cff:CFF8240_1064 are KEGG genes, often of other species, which seem to stand in for this genome's matching genes.

reaction | equation | compartment | EC | gene rule | PMID
D-Altronate Hydro-Lyase (2-Dehydro-3-Deoxy-D-Gluconate-Forming) | D-Altronate -> H2O + 2-keto-3-deoxygluconate | cytosol | 4.2.1.7 | cff:CFF8240_1064 | -
2-Dehydro-3-Deoxy-D-Pentonate Glycolaldehyde-Lyase (Pyruvate-Forming) | 2-Dehydro-3-deoxy-D-xylonate <-> Pyruvate + Glycolaldehyde | cytosol | 4.1.2.28 | cff:CFF8240_1063 | -
GALU | UTP + Glucose-1-phosphate <-> PPi + UDP-glucose | cytosol | 2.7.7.9 | cff:CFF8240_0078 | -

Genes: cff:CFF8240_1064, cff:CFF8240_1063, cff:CFF8240_0078